Path2Models BMID000000141022: Nicotinate and nicotinamide metabolism
Organism: Oenococcus oeni (strain ATCC BAA-331 / PSU-1)
15 reactions and 19 genes.
The model assigns no subsystems; reactions are grouped by the KEGG pathway of their KEGG reaction, so a group may be only a fragment of its pathway. Arrows are two-way because the pipeline did not curate directions.

1. N-ribosylnicotinamide ribohydrolase, EC 3.2.2.1, 3.2.2.3
   H(+) + nicotinamide + beta-D-ribose ⇌ beta-nicotinamide D-riboside + H2O  (intracellular)
   Genes: OEOE_0154 or OEOE_1461 or OEOE_1673

2. Nicotinamide ribonucleotide phosphohydrolase, EC 3.1.3.5
   H2O + beta-nicotinamide D-ribonucleotide ⇌ beta-nicotinamide D-riboside + phosphate  (intracellular)
   Genes: MetaCyc_GHNL_785_MONOMER

3. Nicotinamide amidohydrolase, EC 3.5.1.19
   H2O + nicotinamide ⇌ NH4(+) + nicotinate  (intracellular)
   Genes: MetaCyc_GHNL_368_MONOMER or MetaCyc_GHNL_547_MONOMER or MetaCyc_GHNL_1519_MONOMER

4. Nicotinate D-ribonucleotide:diphosphate phosphoribosyltransferase, EC 2.4.2.11
   H(+) + nicotinate + 5-phosphoribosyl diphosphate ⇌ diphosphate(3-) + nicotinate beta-D-ribonucleotide  (intracellular)
   Genes: OEOE_0890 or MetaCyc_GHNL_890_MONOMER

5. ATP:nicotinamide-nucleotide adenylyltransferase, EC 2.7.7.1, 2.7.7.18
   H(+) + nicotinate beta-D-ribonucleotide + ATP ⇌ diphosphate(3-) + deamido-NAD(2-)  (intracellular)
   Genes: OEOE_0908 or MetaCyc_GHNL_908_MONOMER

6. deamido-NAD+:ammonia ligase (AMP-forming), EC 6.3.1.5, 6.3.5.1
   H(+) + diphosphate(3-) + AMP + NAD(+) ⇌ NH4(+) + ATP + deamido-NAD(2-)  (intracellular)
   Genes: OEOE_0008 or MetaCyc_GHNL_8_MONOMER

7. Deamido-NAD+:L-glutamine amido-ligase (AMP-forming), EC 6.3.1.5, 6.3.5.1
   H2O + ATP + deamido-NAD(2-) + L-glutamine zwitterion ⇌ H(+) + diphosphate(3-) + AMP + NAD(+) + L-glutamate  (intracellular)
   Genes: OEOE_0008 or MetaCyc_GHNL_8_MONOMER

8. ATP:nicotinamide-nucleotide adenylyltransferase, EC 2.7.7.1, 2.7.7.18
   H(+) + ATP + beta-nicotinamide D-ribonucleotide ⇌ diphosphate(3-) + NAD(+)  (intracellular)
   Genes: OEOE_0908

9. ATP:NAD+ 2'-phosphotransferase, EC 2.7.1.23
   H(+) + NADP(+) + ADP ⇌ ATP + NAD(+)  (intracellular)
   Genes: OEOE_1159 or OEOE_0369 or OEOE_0371 or MetaCyc_GHNL_1159_MONOMER

10. NADPH:NAD+ oxidoreductase, EC 1.6.1.1, 1.6.1.2
   NADPH + NAD(+) ⇌ NADH(2-) + NADP(+)  (intracellular)
   Genes: OEOE_0369 or OEOE_0371 or OEOE_1159 or MetaCyc_GHNL_369_MONOMER or MetaCyc_GHNL_371_MONOMER

11. NADP+ 2'-phosphohydrolase, EC 3.1.3.-
   H2O + NADP(+) ⇌ NAD(+) + phosphate  (intracellular)

12. NAD+ phosphohydrolase, EC 3.6.1.22, 3.6.1.9, 6.5.1.2
   H2O + NAD(+) ⇌ 2 H(+) + AMP + beta-nicotinamide D-ribonucleotide  (intracellular)

13. Nicotinate-nucleotide:pyrophosphate phosphoribosyltransferase (carboxylating), EC 2.4.2.19
   2 H(+) + 5-phosphoribosyl diphosphate + quinolinate(2-) ⇌ diphosphate(3-) + CO(2) + nicotinate beta-D-ribonucleotide  (intracellular)

14. L-aspartate:oxygen oxidoreductase, EC 1.4.3.16
   H(+) + hydrogen peroxide + Iminoaspartate ⇌ dioxygen + L-aspartate(1-)  (intracellular)

15. glycerone phosphate:iminosuccinate alkyltransferase (cyclizing), EC 2.5.1.72
   Iminoaspartate + glycerone phosphate ⇌ 2 H2O + quinolinate(2-) + phosphate  (intracellular)

Genes: OEOE_0908, MetaCyc_GHNL_908_MONOMER, OEOE_0008, MetaCyc_GHNL_8_MONOMER, OEOE_0890, MetaCyc_GHNL_890_MONOMER, OEOE_0154, OEOE_1461, OEOE_1673, OEOE_1159, OEOE_0369, OEOE_0371, MetaCyc_GHNL_1159_MONOMER, MetaCyc_GHNL_369_MONOMER, MetaCyc_GHNL_371_MONOMER, MetaCyc_GHNL_368_MONOMER, MetaCyc_GHNL_547_MONOMER, MetaCyc_GHNL_1519_MONOMER, MetaCyc_GHNL_785_MONOMER